# Cardiolipin Biosynthesis CL(16:1(8Z)/20:4(5Z,8Z,11Z,14Z)/18:2(9Z,12Z)/20:4(5Z,8Z,11Z,14Z)) (SMP0209332)

Organism: Homo sapiens
Category: Metabolic

## Summary
Cardiolipin (CL) is an important component of the inner mitochondrial membrane where it constitutes about 20% of the total lipid composition. It is essential for the optimal function of numerous enzymes that are involved in mitochondrial energy metabolism (Wikipedia). Cardiolipin biosynthesis occurs mainly in the mitochondria, but there also exists an alternative synthesis route for CDP-diacylglycerol that takes place in the endoplasmic reticulum. This second route may supplement this pathway. All membrane-localized enzymes are coloured dark green in the image. First, dihydroxyacetone phosphate (or glycerone phosphate) from glycolysis is used by the cytosolic enzyme glycerol-3-phosphate dehydrogenase [NAD(+)] to synthesize sn-glycerol 3-phosphate. Second, the mitochondrial outer membrane enzyme glycerol-3-phosphate acyltransferase esterifies an acyl-group to the sn-1 position of sn-glycerol 3-phosphate to form 1-acyl-sn-glycerol 3-phosphate (lysophosphatidic acid or LPA). Third, the enzyme 1-acyl-sn-glycerol-3-phosphate acyltransferase converts LPA into phosphatidic acid (PA or 1,2-diacyl-sn-glycerol 3-phosphate) by esterifying an acyl-group to the sn-2 position of the glycerol backbone. PA is then transferred to the inner mitochondrial membrane to continue cardiolipin synthesis. Fourth, magnesium-dependent phosphatidate cytidylyltransferase catalyzes the conversion of PA into CDP-diacylglycerol. Fifth, CDP-diacylglycerol--glycerol-3-phosphate 3-phosphatidyltransferase synthesizes phosphatidylglycerophosphate (PGP). Sixth, phosphatidylglycerophosphatase and protein-tyrosine phosphatase dephosphorylates PGP to form phosphatidylglycerol (PG). Last, cardiolipin synthase catalyzes the synthesis of cardiolipin by transferring a phosphatidyl group from a second CDP-diacylglycerol to PG. It requires a divalent metal cation cofactor.

## References
PMID 16678169, PMID 21173190, PMID 22409430, PMID 16460752, PMID 24549054, PMID 7772607, PMID 14702039, PMID 17974005